A KEGG organism pathway
Organism: Heyndrickxia vini (Prokaryotes > Bacteria > Bacilli > Heyndrickxia)
The steps and any description are KEGG's general ones. This genome's genes are matched to them by orthology.
Only part of this genome's gene assignments is listed here.

Reaction sequence 1
1) Acetyl-[acyl-carrier protein] + Malonyl-[acyl-carrier protein] => Acetoacetyl-[acp]. Acetyl-[acyl-carrier protein] + Malonyl-[acyl-carrier protein] <=> Acetoacetyl-[acp] + CO2 + Acyl-carrier protein (R04355, EC 2.3.1.179). Catalysed by 3-oxoacyl-[acyl-carrier-protein] synthase II: fabF (I5776_11910), I5776_12020, fabF (I5776_14245).
2) Acetoacetyl-[acp] => (3R)-3-Hydroxybutanoyl-[acyl-carrier protein]. (3R)-3-Hydroxybutanoyl-[acyl-carrier protein] + NADP+ <=> Acetoacetyl-[acp] + NADPH + H+ (R04533, EC 1.1.1.100). Catalysed by 3-oxoacyl-[acyl-carrier protein] reductase: I5776_04085, I5776_04820, I5776_10515, I5776_12365, fabG (I5776_12895), I5776_13675, I5776_15020, I5776_16320.
3) (3R)-3-Hydroxybutanoyl-[acyl-carrier protein] => But-2-enoyl-[acyl-carrier protein]. (3R)-3-Hydroxybutanoyl-[acyl-carrier protein] <=> But-2-enoyl-[acyl-carrier protein] + H2O (R04428, EC 4.2.1.59). Catalysed by 3-hydroxyacyl-[acyl-carrier-protein] dehydratase: fabZ (I5776_19860).
4) But-2-enoyl-[acyl-carrier protein] => Butyryl-[acp]. Butyryl-[acp] + NAD+ <=> But-2-enoyl-[acyl-carrier protein] + NADH + H+ (R04429, EC 1.3.1.9). Catalysed by enoyl-[acyl-carrier protein] reductase I: fabI (I5776_14085). Alternatively: Butyryl-[acp] + NADP+ <=> But-2-enoyl-[acyl-carrier protein] + NADPH + H+ (R04430, EC 1.3.1.10, 1.3.1.104). Catalysed by enoyl-[acyl-carrier protein] reductase I: fabI; enoyl-[acyl-carrier protein] reductase III: fabL (I5776_16130).
5) Butyryl-[acp] + Malonyl-[acyl-carrier protein] => 3-Oxohexanoyl-[acp]. Butyryl-[acp] + Malonyl-[acyl-carrier protein] <=> 3-Oxohexanoyl-[acp] + CO2 + Acyl-carrier protein (R04952, EC 2.3.1.179). Catalysed by 3-oxoacyl-[acyl-carrier-protein] synthase II: fabF, I5776_12020.
6) 3-Oxohexanoyl-[acp] => (3R)-3-Hydroxyhexanoyl-[acyl-carrier protein]. (3R)-3-Hydroxyhexanoyl-[acyl-carrier protein] + NADP+ <=> 3-Oxohexanoyl-[acp] + NADPH + H+ (R04953, EC 1.1.1.100). Catalysed by 3-oxoacyl-[acyl-carrier protein] reductase: I5776_04085, I5776_04820, I5776_10515, I5776_12365, fabG, I5776_13675, I5776_15020, I5776_16320.
7) (3R)-3-Hydroxyhexanoyl-[acyl-carrier protein] => trans-Hex-2-enoyl-[acp]. (3R)-3-Hydroxyhexanoyl-[acyl-carrier protein] <=> trans-Hex-2-enoyl-[acp] + H2O (R04954, EC 4.2.1.59). Catalysed by 3-hydroxyacyl-[acyl-carrier-protein] dehydratase: fabZ.
8) trans-Hex-2-enoyl-[acp] => Hexanoyl-[acp]. Hexanoyl-[acp] + NAD+ <=> trans-Hex-2-enoyl-[acp] + NADH + H+ (R04955, EC 1.3.1.9). Catalysed by enoyl-[acyl-carrier protein] reductase I: fabI. Alternatively: Hexanoyl-[acp] + NADP+ <=> trans-Hex-2-enoyl-[acp] + NADPH + H+ (R04956, EC 1.3.1.10, 1.3.1.104). Catalysed by enoyl-[acyl-carrier protein] reductase I: fabI; enoyl-[acyl-carrier protein] reductase III: fabL.
9) Hexanoyl-[acp] + Malonyl-[acyl-carrier protein] => 3-Oxooctanoyl-[acp]. Hexanoyl-[acp] + Malonyl-[acyl-carrier protein] <=> 3-Oxooctanoyl-[acp] + CO2 + Acyl-carrier protein (R04957, EC 2.3.1.179). Catalysed by 3-oxoacyl-[acyl-carrier-protein] synthase II: fabF, I5776_12020.
10) 3-Oxooctanoyl-[acp] => (3R)-3-Hydroxyoctanoyl-[acyl-carrier protein]. (3R)-3-Hydroxyoctanoyl-[acyl-carrier protein] + NADP+ <=> 3-Oxooctanoyl-[acp] + NADPH + H+ (R04536, EC 1.1.1.100). Catalysed by 3-oxoacyl-[acyl-carrier protein] reductase: I5776_04085, I5776_04820, I5776_10515, I5776_12365, fabG, I5776_13675, I5776_15020, I5776_16320.
11) (3R)-3-Hydroxyoctanoyl-[acyl-carrier protein] => trans-Oct-2-enoyl-[acp]. (3R)-3-Hydroxyoctanoyl-[acyl-carrier protein] <=> trans-Oct-2-enoyl-[acp] + H2O (R04537, EC 4.2.1.59). Catalysed by 3-hydroxyacyl-[acyl-carrier-protein] dehydratase: fabZ.
12) trans-Oct-2-enoyl-[acp] => Octanoyl-[acp]. Octanoyl-[acp] + NAD+ <=> trans-Oct-2-enoyl-[acp] + NADH + H+ (R04958, EC 1.3.1.9). Catalysed by enoyl-[acyl-carrier protein] reductase I: fabI. Alternatively: Octanoyl-[acp] + NADP+ <=> trans-Oct-2-enoyl-[acp] + NADPH + H+ (R04959, EC 1.3.1.10, 1.3.1.104). Catalysed by enoyl-[acyl-carrier protein] reductase I: fabI; enoyl-[acyl-carrier protein] reductase III: fabL.
13) Octanoyl-[acp] + Malonyl-[acyl-carrier protein] => 3-Oxodecanoyl-[acp]. Octanoyl-[acp] + Malonyl-[acyl-carrier protein] <=> 3-Oxodecanoyl-[acp] + CO2 + Acyl-carrier protein (R04960, EC 2.3.1.179). Catalysed by 3-oxoacyl-[acyl-carrier-protein] synthase II: fabF, I5776_12020.
14) 3-Oxodecanoyl-[acp] => (3R)-3-Hydroxydecanoyl-[acyl-carrier protein]. (3R)-3-Hydroxydecanoyl-[acyl-carrier protein] + NADP+ <=> 3-Oxodecanoyl-[acp] + NADPH (R04534, EC 1.1.1.100). Catalysed by 3-oxoacyl-[acyl-carrier protein] reductase: I5776_04085, I5776_04820, I5776_10515, I5776_12365, fabG, I5776_13675, I5776_15020, I5776_16320.
15) (3R)-3-Hydroxydecanoyl-[acyl-carrier protein] => trans-Dec-2-enoyl-[acp]. (3R)-3-Hydroxydecanoyl-[acyl-carrier protein] <=> trans-Dec-2-enoyl-[acp] + H2O (R04535, EC 4.2.1.59). Catalysed by 3-hydroxyacyl-[acyl-carrier-protein] dehydratase: fabZ.
16) trans-Dec-2-enoyl-[acp] => Decanoyl-[acp]. Decanoyl-[acp] + NAD+ <=> trans-Dec-2-enoyl-[acp] + NADH + H+ (R04961, EC 1.3.1.9). Catalysed by enoyl-[acyl-carrier protein] reductase I: fabI. Alternatively: Decanoyl-[acp] + NADP+ <=> trans-Dec-2-enoyl-[acp] + NADPH + H+ (R04962, EC 1.3.1.10, 1.3.1.104). Catalysed by enoyl-[acyl-carrier protein] reductase I: fabI; enoyl-[acyl-carrier protein] reductase III: fabL.
17) Decanoyl-[acp] + Malonyl-[acyl-carrier protein] => 3-Oxododecanoyl-[acp]. Decanoyl-[acp] + Malonyl-[acyl-carrier protein] <=> 3-Oxododecanoyl-[acp] + CO2 + Acyl-carrier protein (R04963, EC 2.3.1.179). Catalysed by 3-oxoacyl-[acyl-carrier-protein] synthase II: fabF, I5776_12020.
18) 3-Oxododecanoyl-[acp] => (3R)-3-Hydroxydodecanoyl-[acyl-carrier protein]. (3R)-3-Hydroxydodecanoyl-[acyl-carrier protein] + NADP+ <=> 3-Oxododecanoyl-[acp] + NADPH + H+ (R04964, EC 1.1.1.100). Catalysed by 3-oxoacyl-[acyl-carrier protein] reductase: I5776_04085, I5776_04820, I5776_10515, I5776_12365, fabG, I5776_13675, I5776_15020, I5776_16320.
19) (3R)-3-Hydroxydodecanoyl-[acyl-carrier protein] => trans-Dodec-2-enoyl-[acp]. (3R)-3-Hydroxydodecanoyl-[acyl-carrier protein] <=> trans-Dodec-2-enoyl-[acp] + H2O (R04965, EC 4.2.1.59). Catalysed by 3-hydroxyacyl-[acyl-carrier-protein] dehydratase: fabZ.
20) trans-Dodec-2-enoyl-[acp] => Dodecanoyl-[acyl-carrier protein]. Dodecanoyl-[acyl-carrier protein] + NAD+ <=> trans-Dodec-2-enoyl-[acp] + NADH + H+ (R04724, EC 1.3.1.9). Catalysed by enoyl-[acyl-carrier protein] reductase I: fabI. Alternatively: Dodecanoyl-[acyl-carrier protein] + NADP+ <=> trans-Dodec-2-enoyl-[acp] + NADPH + H+ (R04725, EC 1.3.1.10, 1.3.1.104). Catalysed by enoyl-[acyl-carrier protein] reductase I: fabI; enoyl-[acyl-carrier protein] reductase III: fabL.
21) Dodecanoyl-[acyl-carrier protein] + Malonyl-[acyl-carrier protein] => 3-Oxotetradecanoyl-[acp]. Dodecanoyl-[acyl-carrier protein] + Malonyl-[acyl-carrier protein] <=> 3-Oxotetradecanoyl-[acp] + CO2 + Acyl-carrier protein (R04726, EC 2.3.1.179). Catalysed by 3-oxoacyl-[acyl-carrier-protein] synthase II: fabF, I5776_12020.
22) 3-Oxotetradecanoyl-[acp] => (3R)-3-Hydroxytetradecanoyl-[acyl-carrier protein]. (3R)-3-Hydroxytetradecanoyl-[acyl-carrier protein] + NADP+ <=> 3-Oxotetradecanoyl-[acp] + NADPH + H+ (R04566, EC 1.1.1.100). Catalysed by 3-oxoacyl-[acyl-carrier protein] reductase: I5776_04085, I5776_04820, I5776_10515, I5776_12365, fabG, I5776_13675, I5776_15020, I5776_16320.
23) (3R)-3-Hydroxytetradecanoyl-[acyl-carrier protein] => trans-Tetradec-2-enoyl-[acp]. (3R)-3-Hydroxytetradecanoyl-[acyl-carrier protein] <=> trans-Tetradec-2-enoyl-[acp] + H2O (R04568, EC 4.2.1.59). Catalysed by 3-hydroxyacyl-[acyl-carrier-protein] dehydratase: fabZ.
24) trans-Tetradec-2-enoyl-[acp] => Tetradecanoyl-[acp]. Tetradecanoyl-[acp] + NAD+ <=> trans-Tetradec-2-enoyl-[acp] + NADH + H+ (R04966, EC 1.3.1.9). Catalysed by enoyl-[acyl-carrier protein] reductase I: fabI. Alternatively: Tetradecanoyl-[acp] + NADP+ <=> trans-Tetradec-2-enoyl-[acp] + NADPH + H+ (R04967, EC 1.3.1.10, 1.3.1.104). Catalysed by enoyl-[acyl-carrier protein] reductase I: fabI; enoyl-[acyl-carrier protein] reductase III: fabL.
25) Tetradecanoyl-[acp] + Malonyl-[acyl-carrier protein] => 3-Oxohexadecanoyl-[acp]. Tetradecanoyl-[acp] + Malonyl-[acyl-carrier protein] <=> 3-Oxohexadecanoyl-[acp] + CO2 + Acyl-carrier protein (R04968, EC 2.3.1.179). Catalysed by 3-oxoacyl-[acyl-carrier-protein] synthase II: fabF, I5776_12020.
26) 3-Oxohexadecanoyl-[acp] => (3R)-3-Hydroxypalmitoyl-[acyl-carrier protein]. (3R)-3-Hydroxypalmitoyl-[acyl-carrier protein] + NADP+ <=> 3-Oxohexadecanoyl-[acp] + NADPH + H+ (R04543, EC 1.1.1.100). Catalysed by 3-oxoacyl-[acyl-carrier protein] reductase: I5776_04085, I5776_04820, I5776_10515, I5776_12365, fabG, I5776_13675, I5776_15020, I5776_16320.
27) (3R)-3-Hydroxypalmitoyl-[acyl-carrier protein] => trans-Hexadec-2-enoyl-[acp]. (3R)-3-Hydroxypalmitoyl-[acyl-carrier protein] <=> trans-Hexadec-2-enoyl-[acp] + H2O (R04544, EC 4.2.1.59). Catalysed by 3-hydroxyacyl-[acyl-carrier-protein] dehydratase: fabZ.
28) trans-Hexadec-2-enoyl-[acp] => Hexadecanoyl-[acp]. Hexadecanoyl-[acp] + NAD+ <=> trans-Hexadec-2-enoyl-[acp] + NADH + H+ (R04969, EC 1.3.1.9). Catalysed by enoyl-[acyl-carrier protein] reductase I: fabI. Alternatively: Hexadecanoyl-[acp] + NADP+ <=> trans-Hexadec-2-enoyl-[acp] + NADPH + H+ (R04970, EC 1.3.1.10, 1.3.1.104). Catalysed by enoyl-[acyl-carrier protein] reductase I: fabI; enoyl-[acyl-carrier protein] reductase III: fabL.

Reaction sequence 2
1) Palmitoyl-CoA => trans-Hexadec-2-enoyl-CoA. Palmitoyl-CoA + FAD <=> trans-Hexadec-2-enoyl-CoA + FADH2 (R01279, EC 1.3.8.7). Catalysed by acyl-CoA dehydrogenase: I5776_02025.
2) trans-Hexadec-2-enoyl-CoA <=> (S)-3-Hydroxyhexadecanoyl-CoA. (S)-3-Hydroxyhexadecanoyl-CoA <=> trans-Hexadec-2-enoyl-CoA + H2O (R04738, EC 4.2.1.17). Catalysed by enoyl-CoA hydratase: I5776_15120; enoyl-CoA hydratase: I5776_07125.
3) (S)-3-Hydroxyhexadecanoyl-CoA <=> 3-Oxopalmitoyl-CoA. (S)-3-Hydroxyhexadecanoyl-CoA + NAD+ <=> 3-Oxopalmitoyl-CoA + NADH + H+ (R04737, EC 1.1.1.35). Catalysed by 3-hydroxyacyl-CoA dehydrogenase: I5776_05985.
4) 3-Oxopalmitoyl-CoA <=> Tetradecanoyl-CoA + Acetyl-CoA. Tetradecanoyl-CoA + Acetyl-CoA <=> CoA + 3-Oxopalmitoyl-CoA (R03991, EC 2.3.1.16). Catalysed by acetyl-CoA acyltransferase: I5776_02030, I5776_05990.
5) Tetradecanoyl-CoA => trans-Tetradec-2-enoyl-CoA. Tetradecanoyl-CoA + FAD <=> trans-Tetradec-2-enoyl-CoA + FADH2 (R03990, EC 1.3.8.7). Catalysed by acyl-CoA dehydrogenase: I5776_02025.
6) trans-Tetradec-2-enoyl-CoA <=> (S)-3-Hydroxytetradecanoyl-CoA. (S)-3-Hydroxytetradecanoyl-CoA <=> trans-Tetradec-2-enoyl-CoA + H2O (R04740, EC 4.2.1.17). Catalysed by enoyl-CoA hydratase: I5776_15120; enoyl-CoA hydratase: I5776_07125.
7) (S)-3-Hydroxytetradecanoyl-CoA <=> 3-Oxotetradecanoyl-CoA. (S)-3-Hydroxytetradecanoyl-CoA + NAD+ <=> 3-Oxotetradecanoyl-CoA + NADH (R04739, EC 1.1.1.35). Catalysed by 3-hydroxyacyl-CoA dehydrogenase: I5776_05985.
8) 3-Oxotetradecanoyl-CoA <=> Lauroyl-CoA + Acetyl-CoA. Lauroyl-CoA + Acetyl-CoA <=> CoA + 3-Oxotetradecanoyl-CoA (R03858, EC 2.3.1.16). Catalysed by acetyl-CoA acyltransferase: I5776_02030, I5776_05990.
9) Lauroyl-CoA => 2-trans-Dodecenoyl-CoA. Lauroyl-CoA + FAD <=> 2-trans-Dodecenoyl-CoA + FADH2 (R03857, EC 1.3.8.7). Catalysed by acyl-CoA dehydrogenase: I5776_02025.
10) 2-trans-Dodecenoyl-CoA <=> (S)-3-Hydroxydodecanoyl-CoA. (S)-3-Hydroxydodecanoyl-CoA <=> 2-trans-Dodecenoyl-CoA + H2O (R04170, EC 4.2.1.17). Catalysed by enoyl-CoA hydratase: I5776_15120; enoyl-CoA hydratase: I5776_07125.
11) (S)-3-Hydroxydodecanoyl-CoA <=> 3-Oxododecanoyl-CoA. (S)-3-Hydroxydodecanoyl-CoA + NAD+ <=> 3-Oxododecanoyl-CoA + NADH + H+ (R04741, EC 1.1.1.35). Catalysed by 3-hydroxyacyl-CoA dehydrogenase: I5776_05985.
12) 3-Oxododecanoyl-CoA <=> Decanoyl-CoA + Acetyl-CoA. Decanoyl-CoA + Acetyl-CoA <=> CoA + 3-Oxododecanoyl-CoA (R04742, EC 2.3.1.16). Catalysed by acetyl-CoA acyltransferase: I5776_02030, I5776_05990.
13) Decanoyl-CoA => trans-Dec-2-enoyl-CoA. Decanoyl-CoA + FAD <=> trans-Dec-2-enoyl-CoA + FADH2 (R04754, EC 1.3.8.7). Catalysed by acyl-CoA dehydrogenase: I5776_02025.
14) trans-Dec-2-enoyl-CoA <=> (S)-Hydroxydecanoyl-CoA. (S)-Hydroxydecanoyl-CoA <=> trans-Dec-2-enoyl-CoA + H2O (R04744, EC 4.2.1.17). Catalysed by enoyl-CoA hydratase: I5776_15120; enoyl-CoA hydratase: I5776_07125.
15) (S)-Hydroxydecanoyl-CoA <=> 3-Oxodecanoyl-CoA. (S)-Hydroxydecanoyl-CoA + NAD+ <=> 3-Oxodecanoyl-CoA + NADH + H+ (R04743, EC 1.1.1.35). Catalysed by 3-hydroxyacyl-CoA dehydrogenase: I5776_05985.
16) 3-Oxodecanoyl-CoA <=> Octanoyl-CoA + Acetyl-CoA. Octanoyl-CoA + Acetyl-CoA <=> CoA + 3-Oxodecanoyl-CoA (R03778, EC 2.3.1.16). Catalysed by acetyl-CoA acyltransferase: I5776_02030, I5776_05990.
17) Octanoyl-CoA => trans-Oct-2-enoyl-CoA. Octanoyl-CoA + FAD <=> trans-Oct-2-enoyl-CoA + FADH2 (R03777, EC 1.3.8.7). Catalysed by acyl-CoA dehydrogenase: I5776_02025.
18) trans-Oct-2-enoyl-CoA <=> (S)-3-Hydroxyoctanoyl-CoA. (S)-3-Hydroxyoctanoyl-CoA <=> trans-Oct-2-enoyl-CoA + H2O (R04746, EC 4.2.1.17). Catalysed by enoyl-CoA hydratase: I5776_15120; enoyl-CoA hydratase: I5776_07125.
19) (S)-3-Hydroxyoctanoyl-CoA <=> 3-Oxooctanoyl-CoA. (S)-3-Hydroxyoctanoyl-CoA + NAD+ <=> 3-Oxooctanoyl-CoA + NADH + H+ (R04745, EC 1.1.1.35). Catalysed by 3-hydroxyacyl-CoA dehydrogenase: I5776_05985.
20) 3-Oxooctanoyl-CoA <=> Hexanoyl-CoA + Acetyl-CoA. Hexanoyl-CoA + Acetyl-CoA <=> CoA + 3-Oxooctanoyl-CoA (R04747, EC 2.3.1.16). Catalysed by acetyl-CoA acyltransferase: I5776_02030, I5776_05990.
21) Hexanoyl-CoA => trans-Hex-2-enoyl-CoA. Hexanoyl-CoA + FAD <=> trans-Hex-2-enoyl-CoA + FADH2 (R04751, EC 1.3.8.1, 1.3.8.7). Catalysed by butyryl-CoA dehydrogenase: I5776_20110; acyl-CoA dehydrogenase: I5776_02025.
22) trans-Hex-2-enoyl-CoA <=> (S)-Hydroxyhexanoyl-CoA. (S)-Hydroxyhexanoyl-CoA <=> trans-Hex-2-enoyl-CoA + H2O (R04749, EC 4.2.1.17). Catalysed by enoyl-CoA hydratase: I5776_15120.
23) (S)-Hydroxyhexanoyl-CoA <=> 3-Oxohexanoyl-CoA. (S)-Hydroxyhexanoyl-CoA + NAD+ <=> 3-Oxohexanoyl-CoA + NADH + H+ (R04748, EC 1.1.1.35). Catalysed by 3-hydroxyacyl-CoA dehydrogenase: I5776_05985.
24) 3-Oxohexanoyl-CoA <=> Butanoyl-CoA + Acetyl-CoA. Acetyl-CoA + Butanoyl-CoA <=> CoA + 3-Oxohexanoyl-CoA (R01177, EC 2.3.1.16, 2.3.1.9). Catalysed by acetyl-CoA C-acetyltransferase: I5776_04100, I5776_08675, I5776_20125; acetyl-CoA acyltransferase: I5776_02030, I5776_05990.
25) Butanoyl-CoA <=> Crotonoyl-CoA. Butanoyl-CoA + FAD <=> FADH2 + Crotonoyl-CoA (R01175, EC 1.3.8.1, 1.3.8.7). Catalysed by butyryl-CoA dehydrogenase: I5776_20110; acyl-CoA dehydrogenase: I5776_02025.
26) Crotonoyl-CoA <=> (S)-3-Hydroxybutanoyl-CoA. (S)-3-Hydroxybutanoyl-CoA <=> Crotonoyl-CoA + H2O (R03026, EC 4.2.1.17). Catalysed by enoyl-CoA hydratase: I5776_15120; enoyl-CoA hydratase: I5776_07125.
27) (S)-3-Hydroxybutanoyl-CoA <=> Acetoacetyl-CoA. (S)-3-Hydroxybutanoyl-CoA + NAD+ <=> Acetoacetyl-CoA + NADH + H+ (R01975, EC 1.1.1.35). Catalysed by 3-hydroxyacyl-CoA dehydrogenase: I5776_05985.
28) Acetoacetyl-CoA <=> Acetyl-CoA. 2 Acetyl-CoA <=> CoA + Acetoacetyl-CoA (R00238, EC 2.3.1.16, 2.3.1.9). Catalysed by acetyl-CoA C-acetyltransferase: I5776_04100, I5776_08675, I5776_20125; acetyl-CoA acyltransferase: I5776_02030, I5776_05990.

Reaction sequence 3 (genes listed for only part of it)
1) Acetyl-CoA => Malonyl-CoA. ATP + Acetyl-CoA + HCO3- <=> ADP + Orthophosphate + Malonyl-CoA (R00742, EC 6.4.1.2). Catalysed by acetyl-CoA carboxylase, biotin carboxylase subunit: accC (I5776_08410), I5776_13255; acetyl-CoA carboxylase carboxyl transferase subunit alpha: accA (I5776_06930); acetyl-CoA carboxylase carboxyl transferase subunit beta: I5776_06925.
2) Malonyl-CoA => Malonyl-[acyl-carrier protein]. Malonyl-CoA + Acyl-carrier protein <=> CoA + Malonyl-[acyl-carrier protein] (R01626, EC 2.3.1.39). Catalysed by [acyl-carrier-protein] S-malonyltransferase: fabD (I5776_12900).
3) From the substrate of step 1: Acetyl-CoA => Acetyl-[acyl-carrier protein]. Reaction R01624.
4) Acetyl-[acyl-carrier protein] + Malonyl-[acyl-carrier protein] => Acetoacetyl-[acp]. Reaction R04355 (fabF, I5776_12020), as in step 1 of reaction sequence 1.
  Alternative to steps 3-4: Acetyl-CoA + Malonyl-[acyl-carrier protein] => Acetoacetyl-[acp]. Acetyl-CoA + Malonyl-[acyl-carrier protein] <=> Acetoacetyl-[acp] + CoA + CO2 (R10707, EC 2.3.1.180). Catalysed by 3-oxoacyl-[acyl-carrier-protein] synthase III: I5776_14250, I5776_17015.

Further reactions
  Hexadecanoic acid => Palmitoyl-CoA. ATP + Hexadecanoic acid + CoA <=> AMP + Palmitoyl-CoA + Diphosphate (R01280, EC 6.2.1.3). Catalysed by long-chain-fatty-acid---CoA ligase: I5776_07115, I5776_14485.
  Hexadecanoyl-[acp] => 3-Oxostearoyl-[acp]. Hexadecanoyl-[acp] + Malonyl-[acyl-carrier protein] <=> 3-Oxostearoyl-[acp] + Acyl-carrier protein + CO2 (R07762, EC 2.3.1.179). Catalysed by 3-oxoacyl-[acyl-carrier-protein] synthase II: fabF, I5776_12020.
  3-Oxostearoyl-[acp] => (3R)-3-Hydroxyoctadecanoyl-[acyl-carrier protein]. 3-Oxostearoyl-[acp] + NADPH + H+ <=> (3R)-3-Hydroxyoctadecanoyl-[acyl-carrier protein] + NADP+ (R07763, EC 1.1.1.100). Catalysed by 3-oxoacyl-[acyl-carrier protein] reductase: I5776_04085, I5776_04820, I5776_10515, I5776_12365, fabG, I5776_13675, I5776_15020, I5776_16320.
  (3R)-3-Hydroxyoctadecanoyl-[acyl-carrier protein] => (2E)-Octadecenoyl-[acp]. (3R)-3-Hydroxyoctadecanoyl-[acyl-carrier protein] <=> (2E)-Octadecenoyl-[acp] + H2O (R07764, EC 2.3.1.-, 4.2.1.-). Catalysed by 3-hydroxyacyl-[acyl-carrier-protein] dehydratase: fabZ.
  (2E)-Octadecenoyl-[acp] => Octadecanoyl-[acyl-carrier protein]. (2E)-Octadecenoyl-[acp] + NADH + H+ <=> Octadecanoyl-[acyl-carrier protein] + NAD+ (R07765, EC 1.3.1.9). Catalysed by enoyl-[acyl-carrier protein] reductase I: fabI.

This pathway is Fatty acid metabolism - Heyndrickxia vini.
KEGG pathway bvj01212
Class: Pathway map

Modules complete in this genome
  beta-Oxidation, acyl-CoA synthesis (M00086)
  Fatty acid biosynthesis, elongation (M00083)
  beta-Oxidation (M00087)
